One subsystem of lane122s000600_bin.1.s (franciscozorrilla/soil_auxo), a genome-scale metabolic model of an organism or community that the file does not name: 4 reactions and 3 genes.
The model file names no subsystems; reactions are grouped by the subsystem or pathway that their identifiers have in BiGG, VMH, KEGG or MetaCyc, so a group may be only a fragment of its pathway.

1. Acyl-CoA dehydrogenase (butanoyl-CoA), EC 1.3.1.44, 1.3.1.9, 1.3.99.2
   Crotonoyl-CoA + H+ + NADH -> Butanoyl-CoA + NAD+  (cytosol)
   Genes: NODE_1_length_662519_cov_5_597737_610 or NODE_9_length_228780_cov_5_834996_129

2. Acyl-CoA dehydrogenase (hexanoyl-CoA), EC 1.3.1.44
   H+ + Trans-Hex-2-enoyl-CoA + NADH <-> Hexanoyl-CoA (n-C6:0CoA) + NAD+  (cytosol)
   Genes: NODE_1_length_662519_cov_5_597737_610 or NODE_3_length_419379_cov_5_791608_128

3. Acyl-CoA dehydrogenase (octanoyl-CoA), EC 1.3.99.3
   NAD+ + Octanoyl-CoA (n-C8:0CoA) <-> H+ + NADH + Trans-Oct-2-enoyl-CoA  (cytosol)
   Genes: NODE_1_length_662519_cov_5_597737_610 or NODE_3_length_419379_cov_5_791608_128

4. Acyl-CoA dehydrogenase (tetradecanoyl-CoA), EC 1.3.99.3
   NAD+ + Tetradecanoyl-CoA (n-C14:0CoA) <-> H+ + NADH + Trans-Tetradec-2-enoyl-CoA  (cytosol)
   Genes: NODE_1_length_662519_cov_5_597737_610 or NODE_3_length_419379_cov_5_791608_128

Subsystem: Fatty Acid Degradation